Terpenoid backbone biosynthesis - Streptococcus mutans GS-5 (serotype c)
KEGG pathway smut00900
Organism: Streptococcus mutans GS-5 (serotype c) (Prokaryotes > Bacteria > Bacilli > Streptococcus)
Projected from a reference pathway through KEGG orthologs, so not all of it need apply to this organism.
Class: Metabolism > Metabolism of terpenoids and polyketides

[C10-C20 isoprenoid biosynthesis, bacteria (module M00364, complete in this genome)]
Step 1: Dimethylallyl diphosphate + Isopentenyl diphosphate => Geranyl diphosphate. Dimethylallyl diphosphate + Isopentenyl diphosphate <=> Diphosphate + Geranyl diphosphate (R01658, EC 2.5.1.1). Catalysed by geranylgeranyl diphosphate synthase, type II: SMUGS5_02550.
Step 2: Geranyl diphosphate + Isopentenyl diphosphate => trans,trans-Farnesyl diphosphate. Geranyl diphosphate + Isopentenyl diphosphate <=> Diphosphate + trans,trans-Farnesyl diphosphate (R02003, EC 2.5.1.10). Catalysed by geranylgeranyl diphosphate synthase, type II: SMUGS5_02550.
Step 3: trans,trans-Farnesyl diphosphate + Isopentenyl diphosphate => Geranylgeranyl diphosphate. trans,trans-Farnesyl diphosphate + Isopentenyl diphosphate <=> Diphosphate + Geranylgeranyl diphosphate (R02061, EC 2.5.1.29). Catalysed by geranylgeranyl diphosphate synthase, type II: SMUGS5_02550.

[C5 isoprenoid biosynthesis, mevalonate pathway (module M00095, partly present)]
Step 1: Acetyl-CoA <=> Acetoacetyl-CoA. Reaction R00238. No gene is listed for this step.
Step 2: Acetoacetyl-CoA + Acetyl-CoA => (S)-3-Hydroxy-3-methylglutaryl-CoA. (S)-3-Hydroxy-3-methylglutaryl-CoA + CoA <=> Acetyl-CoA + H2O + Acetoacetyl-CoA (R01978, EC 2.3.3.10). Catalysed by hydroxymethylglutaryl-CoA synthase: SMUGS5_04170.
Step 3: (S)-3-Hydroxy-3-methylglutaryl-CoA => (R)-Mevalonate. Reaction R02082. No gene is listed for this step.
Step 4: (R)-Mevalonate => (R)-5-Phosphomevalonate. Reaction R02245. No gene is listed for this step.
Step 5: (R)-5-Phosphomevalonate => (R)-5-Diphosphomevalonate. ATP + (R)-5-Phosphomevalonate <=> ADP + (R)-5-Diphosphomevalonate (R03245, EC 2.7.4.2). Catalysed by phosphomevalonate kinase: SMUGS5_04145.
Step 6: (R)-5-Diphosphomevalonate => Isopentenyl diphosphate. ATP + (R)-5-Diphosphomevalonate <=> ADP + Orthophosphate + Isopentenyl diphosphate + CO2 (R01121, EC 4.1.1.33). Catalysed by diphosphomevalonate decarboxylase: SMUGS5_04140.
Step 7: Isopentenyl diphosphate <=> Dimethylallyl diphosphate (R01123, EC 5.3.3.2). Catalysed by isopentenyl-diphosphate Delta-isomerase: SMUGS5_04150.

[Further reactions]
* (S)-3-Hydroxy-3-methylglutaryl-CoA <=> (R)-Mevalonate. (R)-Mevalonate + CoA + 2 NAD+ <=> (S)-3-Hydroxy-3-methylglutaryl-CoA + 2 NADH + 2 H+ (R02081, EC 1.1.1.88). Catalysed by hydroxymethylglutaryl-CoA reductase: SMUGS5_04165.
* 4-(Cytidine 5'-diphospho)-2-C-methyl-D-erythritol => 2-Phospho-4-(cytidine 5'-diphospho)-2-C-methyl-D-erythritol. 4-(Cytidine 5'-diphospho)-2-C-methyl-D-erythritol + ATP <=> 2-Phospho-4-(cytidine 5'-diphospho)-2-C-methyl-D-erythritol + ADP (R05634, EC 2.7.1.148). Catalysed by 4-diphosphocytidyl-2-C-methyl-D-erythritol kinase: ipk (SMUGS5_08980).
* trans,trans-Farnesyl diphosphate => di-trans,poly-cis-Undecaprenyl diphosphate. trans,trans-Farnesyl diphosphate + 8 Isopentenyl diphosphate <=> di-trans,poly-cis-Undecaprenyl diphosphate + 8 Diphosphate (R06447, EC 2.5.1.31). Catalysed by undecaprenyl diphosphate synthase: SMUGS5_08075.

[Modules complete in this genome]
* C10-C20 isoprenoid biosynthesis, bacteria (M00364)
